One subsystem of . (ModelSEED/MicrobiomeNotebooks), a genome-scale metabolic model of Collinsella stercoris DSM 13279: 15 reactions and 11 genes.
The model file names no subsystems; reactions are grouped by the subsystem or pathway that their identifiers have in BiGG, VMH, KEGG or MetaCyc, so a group may be only a fragment of its pathway.

1. N-Ribosylnicotinamide:orthophosphate ribosyltransferase, EC 2.4.2.1
   Phosphate + N-Ribosylnicotinamide <-> H+ + Nicotinamide + Ribose 1-phosphate  (cytosol)
   Genes: NCAOKI_05105 or NCAOKI_05675

2. Nicotinamide amidohydrolase, EC 3.5.1.19, 3.5.1.4
   H2O + Nicotinamide -> NH3 + Niacin  (cytosol)
   Genes: NCAOKI_06525

3. nicotinic acid mononucleotide pyrophosphorylase, EC 2.4.2.11, 6.3.4.21
   H2O + ATP + PRPP + Niacin -> ADP + Phosphate + PPi + H+ + Nicotinate ribonucleotide  (cytosol)
   Genes: NCAOKI_08175

4. Nicotinate D-ribonucleotide phosphohydrolase, EC 3.1.3.5
   H2O + Nicotinate ribonucleotide -> Phosphate + Nicotinate D-ribonucleoside  (cytosol)
   Genes: NCAOKI_02710

5. Nicotinate D-ribonucleoside:orthophosphate ribosyltransferase, EC 2.4.2.1
   Phosphate + Nicotinate D-ribonucleoside <-> H+ + Niacin + Ribose 1-phosphate  (cytosol)
   Genes: NCAOKI_05105 or NCAOKI_05675

6. Nicotinate D-ribonucleotide:diphosphate phosphoribosyltransferase, EC 2.4.2.11
   PPi + Nicotinate ribonucleotide <-> PRPP + Niacin  (cytosol)
   Genes: NCAOKI_08175

7. Nicotinate-nucleotide:pyrophosphate phosphoribosyltransferase (carboxylating), EC 2.4.2.19
   H+ + PRPP + Quinolinate -> CO2 + PPi + Nicotinate ribonucleotide  (cytosol)
   Genes: NCAOKI_02495

8. ATP:nicotinamide-nucleotide adenylyltransferase, EC 2.7.7.1, 2.7.7.18
   ATP + Nicotinate ribonucleotide <-> PPi + Deamido-NAD  (cytosol)
   Genes: NCAOKI_08490

9. Deamido-NAD+:L-glutamine amido-ligase (AMP-forming), EC 6.3.5.1
   H2O + ATP + L-Glutamine + Deamido-NAD -> NAD + PPi + AMP + L-Glutamate + 2 H+  (cytosol)
   Genes: NCAOKI_08085

10. deamido-NAD+:ammonia ligase (AMP-forming), EC 6.3.1.5, 6.3.5.1
   ATP + NH3 + Deamido-NAD -> NAD + PPi + AMP + 2 H+  (cytosol)
   Genes: NCAOKI_08085

11. ATP:nicotinamide-nucleotide adenylyltransferase, EC 2.7.7.1, 2.7.7.18
   ATP + Nicotinamide ribonucleotide -> NAD + PPi  (cytosol)
   Genes: NCAOKI_08490

12. ATP:NAD+ 2'-phosphotransferase, EC 2.7.1.23
   ATP + NAD <-> NADP + ADP + H+  (cytosol)
   Genes: NCAOKI_09600

13. L-aspartate:oxygen oxidoreductase, EC 1.4.3.16
   O2 + L-Aspartate -> H2O2 + H+ + Iminoaspartate  (cytosol)
   Genes: NCAOKI_02500

14. glycerone phosphate:iminosuccinate alkyltransferase (cyclizing), EC 2.5.1.72
   Glycerone-phosphate + Iminoaspartate -> 2 H2O + Phosphate + Quinolinate  (cytosol)
   Genes: NCAOKI_02505

15. L-aspartate:NADP+ oxidoreductase (deaminating), EC 1.4.1.21
   NADP + L-Aspartate -> NADPH + 2 H+ + Iminoaspartate  (cytosol)

Genes: NCAOKI_02505, NCAOKI_02710, NCAOKI_08085, NCAOKI_02495, NCAOKI_06525, NCAOKI_08490, NCAOKI_05105, NCAOKI_05675, NCAOKI_08175, NCAOKI_09600, NCAOKI_02500

Subsystem: Nicotinate and nicotinamide metabolism